Cardiolipin Biosynthesis CL(16:0/i-20:0/25:0/25:0) (SMP0209163)

Organism: Homo sapiens
Category: Metabolite Pathway / Metabolic

Description:
Cardiolipin (CL) is an important component of the inner mitochondrial membrane where it constitutes about 20% of the total lipid composition. It is essential for the optimal function of numerous enzymes that are involved in mitochondrial energy metabolism (Wikipedia). Cardiolipin biosynthesis occurs mainly in the mitochondria, but there also exists an alternative synthesis route for CDP-diacylglycerol that takes place in the endoplasmic reticulum. This second route may supplement this pathway. All membrane-localized enzymes are coloured dark green in the image. First, dihydroxyacetone phosphate (or glycerone phosphate) from glycolysis is used by the cytosolic enzyme glycerol-3-phosphate dehydrogenase [NAD(+)] to synthesize sn-glycerol 3-phosphate. Second, the mitochondrial outer membrane enzyme glycerol-3-phosphate acyltransferase esterifies an acyl-group to the sn-1 position of sn-glycerol 3-phosphate to form 1-acyl-sn-glycerol 3-phosphate (lysophosphatidic acid or LPA). Third, the enzyme 1-acyl-sn-glycerol-3-phosphate acyltransferase converts LPA into phosphatidic acid (PA or 1,2-diacyl-sn-glycerol 3-phosphate) by esterifying an acyl-group to the sn-2 position of the glycerol backbone. PA is then transferred to the inner mitochondrial membrane to continue cardiolipin synthesis. Fourth, magnesium-dependent phosphatidate cytidylyltransferase catalyzes the conversion of PA into CDP-diacylglycerol. Fifth, CDP-diacylglycerol--glycerol-3-phosphate 3-phosphatidyltransferase synthesizes phosphatidylglycerophosphate (PGP). Sixth, phosphatidylglycerophosphatase and protein-tyrosine phosphatase dephosphorylates PGP to form phosphatidylglycerol (PG). Last, cardiolipin synthase catalyzes the synthesis of cardiolipin by transferring a phosphatidyl group from a second CDP-diacylglycerol to PG. It requires a divalent metal cation cofactor.

Proteins:
Glycerol-3-phosphate dehydrogenase [NAD(+)], cytoplasmic (GPD1, P21695); 1-Acyl-sn-glycerol-3-phosphate acyltransferase epsilon (AGPAT5, Q9NUQ2); Phosphatidate cytidylyltransferase 2 (CDS2, O95674); CDP-diacylglycerol--glycerol-3-phosphate 3-phosphatidyltransferase, mitochondrial (PGS1, Q32NB8); Phosphatidylglycerophosphatase and protein-tyrosine phosphatase 1 (PTPMT1, Q8WUK0); Cardiolipin synthase (CRLS1, Q9UJA2); Glycerol-3-phosphate acyltransferase

Genes in the diagram:
GPAM

Metabolites:
CDP-DG(25:0/25:0); Coenzyme A; Cytidine monophosphate; Cytidine triphosphate; Dihydroxyacetone phosphate; Glycerol 3-phosphate; Hydrogen Ion; Isoeicosanoyl-CoA; LysoPA(16:0/0:0); NAD; NADH; PG(16:0/16:0); Phosphate; Pyrophosphate; Water

Reactions among these elements:
1. Dihydroxyacetone phosphate + NADH => Glycerol 3-phosphate + NAD; catalyst: Glycerol-3-phosphate dehydrogenase [NAD(+)], cytoplasmic (GPD1)

References:
PMID 16678169, PMID 21173190, PMID 22409430, PMID 18238778, PMID 24549054, PMID 7772607, PMID 14702039, PMID 17974005